Cardiolipin Biosynthesis CL(i-14:0/i-16:0/i-16:0/18:0) (SMP0447782)

Organism: Homo sapiens
Category: Metabolite Pathway / Metabolic

Description
Cardiolipin (CL) is an important component of the inner mitochondrial membrane where it constitutes about 20% of the total lipid composition. It is essential for the optimal function of numerous enzymes that are involved in mitochondrial energy metabolism (Wikipedia). Cardiolipin biosynthesis occurs mainly in the mitochondria, but there also exists an alternative synthesis route for CDP-diacylglycerol that takes place in the endoplasmic reticulum. This second route may supplement this pathway. All membrane-localized enzymes are coloured dark green in the image. First, dihydroxyacetone phosphate (or glycerone phosphate) from glycolysis is used by the cytosolic enzyme glycerol-3-phosphate dehydrogenase [NAD(+)] to synthesize sn-glycerol 3-phosphate. Second, the mitochondrial outer membrane enzyme glycerol-3-phosphate acyltransferase esterifies an acyl-group to the sn-1 position of sn-glycerol 3-phosphate to form 1-acyl-sn-glycerol 3-phosphate (lysophosphatidic acid or LPA). Third, the enzyme 1-acyl-sn-glycerol-3-phosphate acyltransferase converts LPA into phosphatidic acid (PA or 1,2-diacyl-sn-glycerol 3-phosphate) by esterifying an acyl-group to the sn-2 position of the glycerol backbone. PA is then transferred to the inner mitochondrial membrane to continue cardiolipin synthesis. Fourth, magnesium-dependent phosphatidate cytidylyltransferase catalyzes the conversion of PA into CDP-diacylglycerol. Fifth, CDP-diacylglycerol--glycerol-3-phosphate 3-phosphatidyltransferase synthesizes phosphatidylglycerophosphate (PGP). Sixth, phosphatidylglycerophosphatase and protein-tyrosine phosphatase dephosphorylates PGP to form phosphatidylglycerol (PG). Last, cardiolipin synthase catalyzes the synthesis of cardiolipin by transferring a phosphatidyl group from a second CDP-diacylglycerol to PG. It requires a divalent metal cation cofactor.

References
PMID 16678169, PMID 21173190, PMID 22409430, PMID 18238778, PMID 16460752, PMID 24549054, PMID 7772607, PMID 14702039, PMID 17974005